Path2Models BMID000000141025: Lipoic acid metabolism
Organism: Buchnera aphidicola subsp. Cinara cedri (strain Cc)
4 reactions and 2 genes.
The model assigns no subsystems; reactions are grouped by the KEGG pathway of their KEGG reaction, so a group may be only a fragment of its pathway. Arrows are two-way because the pipeline did not curate directions.

1. protein N6-(octanoyl)lysine:sulfur sulfurtransferase, EC 2.8.1.8
   2 5'-deoxyadenosine + 2 L-methionine zwitterion + a [lipoyl-carrier protein] N6-lipoyl-L-lysine ⇌ 2 S-adenosyl-L-methionine + Protein N6-(octanoyl)lysine + 2 a sulfur acceptor  (intracellular)
   Genes: BCc_170

2. octanoyl-[acp]:protein N6-octanoyltransferase, EC 2.3.1.181
   apoprotein + octanoyl-[acyl-carrier protein] ⇌ Protein N6-(octanoyl)lysine + holo-[acyl-carrier protein]  (intracellular)
   Genes: BCc_169

3. lipoyl-[acp]:protein N6-lipoyltransferase, EC 2.3.1.181
   holo-[acyl-carrier protein] + a [lipoyl-carrier protein] N6-lipoyl-L-lysine ⇌ Lipoyl-[acp] + apoprotein  (intracellular)
   Genes: BCc_169

4. octanoyl-[acp]:sulfur sulfurtransferase, EC 2.8.1.8
   2 5'-deoxyadenosine + 2 L-methionine zwitterion + Lipoyl-[acp] ⇌ 2 S-adenosyl-L-methionine + 2 a sulfur acceptor + octanoyl-[acyl-carrier protein]  (intracellular)
   Genes: BCc_170

Genes: BCc_170, BCc_169